C_beijerinckii_13821 (DriesClose/Validation-PaRMMoSaHN): 6-hydroxymethyl-dihydropterin diphosphate biosynthesis IV (Plasmodium)
Organism: an organism or community that the file does not name
7 reactions and 2 genes.

- H2O + GTP => 2 H+ + Formate + 7,8-Dihydroneopterin 3'-triphosphate in the cytosol. GTP 7,8-8,9-dihydrolase (EC 3.5.4.16), encoded by EGBHEG_03925. KEGG R00424; MetaNetX MNXR100453.
- H2O + Formamidopyrimidine nucleoside triphosphate <=> H+ + Formate + 2,5-Diaminopyrimidine nucleoside triphosphate in the cytosol. formamidopyrimidine nucleoside triphosphate amidohydrolase (EC 3.5.4.16), encoded by EGBHEG_03925. MetaNetX MNXR105382.
- 2,5-Diaminopyrimidine nucleoside triphosphate <=> 2,5-Diamino-6-(5'-triphosphoryl-3',4'-trihydroxy-2'-oxopentyl)- amino-4-oxopyrimidine in the cytosol. 2,5-Diaminopyrimidine nucleoside triphosphate mutase (EC 3.5.4.16), encoded by EGBHEG_03925. KEGG R05048; MetaNetX MNXR105383.
- 2,5-Diamino-6-(5'-triphosphoryl-3',4'-trihydroxy-2'-oxopentyl)- amino-4-oxopyrimidine => H2O + 7,8-Dihydroneopterin 3'-triphosphate in the cytosol. 2-Amino-4-hydroxy-6-(erythro-1,2,3-trihydroxypropyl) dihydropteridine triphosphate hydrolase (EC 3.5.4.16), encoded by EGBHEG_03925. KEGG R04639; MetaNetX MNXR105370.
- H2O + GTP => H+ + Formamidopyrimidine nucleoside triphosphate in the cytosol. GTP 8,9-hydrolase (EC 3.5.4.16), encoded by EGBHEG_03925. MetaNetX MNXR105308.
- ATP + 6-hydroxymethyl dihydropterin => H+ + AMP + 2-Amino-4-hydroxy-6-hydroxymethyl-7-8-dihydropteridinediphosphate in the cytosol. ATP:2-amino-4-hydroxy-6-hydroxymethyl-7,8-dihydropteridine 6'-pyrophosphotransferase (EC 2.7.6.3), encoded by EGBHEG_23985. KEGG R03503; MetaNetX MNXR100694.
- ATP + 2-amino-6-[1-hydroxyethyl]-7-methyl-7,8-dihydropterin => 2 H+ + AMP + [1-(2-amino-7-methyl-4-oxo-7,8-dihydro-3H-pteridin-6-yl)]ethyl diphosphate in the cytosol. 2-amino-4-hydroxy-6-hydroxymethyldihydropteridine diphosphokinase (EC 2.7.6.3), encoded by EGBHEG_23985.

Genes: EGBHEG_03925, EGBHEG_23985